Cardiolipin Biosynthesis CL(18:2(9Z,12Z)/20:4(5Z,8Z,11Z,14Z)/18:4(6Z,9Z,12Z,15Z)/22:5(4Z,7Z,10Z,13Z,16Z)) (SMP0658218)

Organism: Rattus norvegicus
Category: Metabolite Pathway / Metabolic

Summary:
Cardiolipin (CL) is an important component of the inner mitochondrial membrane where it constitutes about 20% of the total lipid composition. It is essential for the optimal function of numerous enzymes that are involved in mitochondrial energy metabolism (Wikipedia). Cardiolipin biosynthesis occurs mainly in the mitochondria, but there also exists an alternative synthesis route for CDP-diacylglycerol that takes place in the endoplasmic reticulum. This second route may supplement this pathway. All membrane-localized enzymes are coloured dark green in the image. First, dihydroxyacetone phosphate (or glycerone phosphate) from glycolysis is used by the cytosolic enzyme glycerol-3-phosphate dehydrogenase [NAD(+)] to synthesize sn-glycerol 3-phosphate. Second, the mitochondrial outer membrane enzyme glycerol-3-phosphate acyltransferase esterifies an acyl-group to the sn-1 position of sn-glycerol 3-phosphate to form 1-acyl-sn-glycerol 3-phosphate (lysophosphatidic acid or LPA). Third, the enzyme 1-acyl-sn-glycerol-3-phosphate acyltransferase converts LPA into phosphatidic acid (PA or 1,2-diacyl-sn-glycerol 3-phosphate) by esterifying an acyl-group to the sn-2 position of the glycerol backbone. PA is then transferred to the inner mitochondrial membrane to continue cardiolipin synthesis. Fourth, magnesium-dependent phosphatidate cytidylyltransferase catalyzes the conversion of PA into CDP-diacylglycerol. Fifth, CDP-diacylglycerol--glycerol-3-phosphate 3-phosphatidyltransferase synthesizes phosphatidylglycerophosphate (PGP). Sixth, phosphatidylglycerophosphatase and protein-tyrosine phosphatase dephosphorylates PGP to form phosphatidylglycerol (PG). Last, cardiolipin synthase catalyzes the synthesis of cardiolipin by transferring a phosphatidyl group from a second CDP-diacylglycerol to PG. It requires a divalent metal cation cofactor.

References:
PMID 15057822, PMID 22673903, PMID 15489334, PMID 15632090